SRR9275130.asm1 (Gibbons-Lab/2021_microbiome_course_data): Histidine metabolism
Organism: an organism or community that the file does not name
19 reactions and 17 genes.
The model file names no subsystems; reactions are grouped by the subsystem or pathway that their identifiers have in BiGG, VMH, KEGG or MetaCyc, so a group may be only a fragment of its pathway.

1. Allantoate amidinohydrolase  reversible (ALLTAHr), EC 3.5.3.4
   Allantoate + H2O <=> (-)-Ureidoglycolate + Urea  (cytosol)
   Rhea 11016, 11017; KEGG R02422; MetaNetX MNXR95767

2. N-Formyl-L-glutamate amidohydrolase (NFORGLUAH), EC 3.5.1.68
   N-Formyl-L-glutamate + H2O => Formate + L-Glutamate + H+  (cytosol)
   Rhea 12476, 12477; KEGG R00525; MetaNetX MNXR101945

3. Histidinol-phosphate transaminase (HSTPT), EC 2.6.1.9
   L-Glutamate + 3-(Imidazol-4-yl)-2-oxopropyl phosphate => 2-Oxoglutarate + L-Histidinol phosphate  (cytosol)
   Genes: k141_117_21 or k141_304_29 or k141_46_174 or (k141_117_21 and k141_168_7) or (k141_168_7 and k141_304_29)
   Rhea 23744, 23745; KEGG R03243; MetaNetX MNXR95852

4. Histidinol-phosphatase (HISTP), EC 3.1.3.15
   H2O + L-Histidinol phosphate => L-Histidinol + Phosphate  (cytosol)
   Genes: k141_249_33 or k141_46_175
   Rhea 14465, 14466; KEGG R03013; MetaNetX MNXR100642

5. Histidinol dehydrogenase, cytosol (HDH), EC 1.1.1.23
   H2O + L-Histidinol + 2 NAD+ => 3 H+ + L-Histidine + 2 NADH  (cytosol)
   Genes: k141_46_173
   Rhea 20641, 20642; KEGG R01158; MetaNetX MNXR100587

6. Histidase r (HISDr), EC 4.3.1.3
   L-Histidine => Ammonium + Urocanate  (cytosol)
   Genes: k141_308_11
   Rhea 21232, 21233; KEGG R01168; MetaNetX MNXR100639

7. Urocanase (URCN), EC 4.2.1.49
   H2O + Urocanate => 4-Imidazolone-5-propanoate  (cytosol)
   Genes: k141_308_17
   Rhea 13101, 13102; KEGG R02914; MetaNetX MNXR105150

8. Imidazolonepropionase (IZPN), EC 3.5.2.7
   4-Imidazolone-5-propanoate + H2O => N-Formimidoyl-L-glutamate  (cytosol)
   Genes: k141_308_13
   Rhea 23660, 23661; KEGG R02288; MetaNetX MNXR100896

9. Formimidoyltransferase cyclodeaminase (GluForTx), EC 2.1.2.5, 4.3.1.4
   N-Formimidoyl-L-glutamate + 5,6,7,8-Tetrahydrofolate => 5-Formiminotetrahydrofolate + L-Glutamate  (cytosol)
   Genes: k141_308_15
   Rhea 15097, 15098; KEGG R02287; MetaNetX MNXR100281

10. Histidinol dehydrogenase (HISTD), EC 1.1.1.23
   H2O + L-Histidinol + 2 NAD+ => 3 H+ + L-Histidine + 2 NADH  (cytosol)
   Genes: k141_46_173
   Rhea 20641, 20642; KEGG R01158; MetaNetX MNXR100587

11. Histidinol dehydrogenase step (Histidinal forming) (HISTDa)
   L-Histidinol + NAD+ <=> H+ + L-histidinal + NADH  (cytosol)
   Genes: k141_46_173

12. Histidinol dehydrogenase (histidine forming) (HISTDb)
   H2O + L-histidinal + NAD+ => 2 H+ + L-Histidine + NADH  (cytosol)
   Genes: k141_46_173

13. Phosphoribosylpyrophosphate synthetase (PRPPS), EC 2.7.6.1
   ATP + Alpha-D-Ribose 5-phosphate <=> AMP + H+ + 5-Phospho-alpha-D-ribose 1-diphosphate  (cytosol)
   Genes: k141_164_1
   MetaNetX MNXR103215

14. ATP phosphoribosyltransferase (ATPPRT), EC 2.4.2.17
   ATP + 5-Phospho-alpha-D-ribose 1-diphosphate => Diphosphate + 1-(5-Phosphoribosyl)-ATP  (cytosol)
   Genes: k141_46_172
   Rhea 18473, 18474; KEGG R01071; MetaNetX MNXR96132

15. Phosphoribosyl-ATP pyrophosphatase (PRATPP), EC 3.6.1.31
   H2O + 1-(5-Phosphoribosyl)-ATP => H+ + Diphosphate + 1-(5-Phosphoribosyl)-AMP  (cytosol)
   Genes: k141_108_24 or k141_168_10 or k141_46_173
   Rhea 22828, 22829; KEGG R04035; MetaNetX MNXR103155

16. Phosphoribosyl-AMP cyclohydrolase (PRAMPC), EC 3.5.4.19
   H2O + 1-(5-Phosphoribosyl)-AMP => 1-(5-Phosphoribosyl)-5-[(5-phosphoribosylamino)methylideneamino]imidazole-4-carboxamide  (cytosol)
   Genes: k141_168_10 or k141_46_173
   Rhea 20049, 20050; KEGG R04037; MetaNetX MNXR103154

17. 1-(5-phosphoribosyl)-5-[(5-phosphoribosylamino)methylideneamino)imidazole-4-carboxamide isomerase (PRMICI), EC 5.3.1.16
   1-(5-Phosphoribosyl)-5-[(5-phosphoribosylamino)methylideneamino]imidazole-4-carboxamide <=> 5-[(5-phospho-1-deoxyribulos-1-ylamino)methylideneamino]-1-(5-phosphoribosyl)imidazole-4-carboxamide  (cytosol)
   Genes: k141_168_8
   Rhea 15469, 15470; KEGG R04640; MetaNetX MNXR103169

18. Imidazole-glycerol-3-phosphate synthase (IG3PS), EC 2.4.2.-, 4.1.3.-
   L-Glutamine + 5-[(5-phospho-1-deoxyribulos-1-ylamino)methylideneamino]-1-(5-phosphoribosyl)imidazole-4-carboxamide => 5-Amino-1-(5-Phospho-D-ribosyl)imidazole-4-carboxamide + D-erythro-1-(Imidazol-4-yl)glycerol 3-phosphate + L-Glutamate + H+  (cytosol)
   Genes: k141_168_7 or k141_168_9 or (k141_168_7 and k141_168_9)
   Rhea 24793, 24794; KEGG R04558; MetaNetX MNXR100811

19. Imidazoleglycerol-phosphate dehydratase (IGPDH), EC 4.2.1.19
   D-erythro-1-(Imidazol-4-yl)glycerol 3-phosphate => H2O + 3-(Imidazol-4-yl)-2-oxopropyl phosphate  (cytosol)
   Genes: k141_46_175
   Rhea 11040, 11041; KEGG R03457; MetaNetX MNXR100813

Genes: k141_46_172, k141_308_15, k141_46_173, k141_308_11, k141_249_33, k141_46_175, k141_117_21, k141_304_29, k141_46_174, k141_168_7, k141_168_9, k141_308_13, k141_168_10, k141_108_24, k141_168_8, k141_164_1, k141_308_17